Drug metabolism in Staphylococcus aureus M1405
Subsystem of AGORA2 Staphylococcus aureus M1405, a genome-scale metabolic model of Staphylococcus aureus M1405, version 2.01. It holds 4 reactions and 3 genes.

- 5-Aminosalicylic Acid (Mesalamine) [extracellular space] + Acetyl-CoA [cytosol] → N-Acetyl-5-Aminosalicylic Acid [extracellular space] + CoA [cytosol]. 5-aminosalicylic acid acetylation, encoded by 1169276.3.2596_49.peg.
- O2 [extracellular space] + R788 (Fostamatinib) [extracellular space] → CO2 [extracellular space] + H+ [cytosol] + phosphate [cytosol] + R406 [extracellular space]. Glycerone Phosphate Phosphohydrolase (Fostamatinib), encoded by 1169276.3.2525.peg.
- Gemcitabine + H2O + H+ → 2,2-Difluorodeoxyuridine + Ammonium in the cytosol. Cytidine Deaminase (Gemcitabine), encoded by 1169276.3.1444.peg.
- Acetyl-CoA [cytosol] + Isoniazid [extracellular space] ⇌ N-Acetylisoniazid [extracellular space] + CoA [cytosol]. 5-aminosalicylic acid acetylation, encoded by 1169276.3.2596_49.peg.